Model Exported from COBRA Toolbox (emilpaulitz/PCM): MetaCyc:NAD(P)/NADPH interconversion
Organism: an organism or community that the file does not name
4 reactions and 9 genes.

1. NAD kinase, EC 2.7.1.23
   Adenosine 5-triphosphate + NAD+ → NADP+ + Adenosine 5-diphosphate + H+, proton  (chloroplast)
   Genes: ATBla_1_1G30030

2. NADPH:NAD+ oxidoreductase, EC 1.6.1.1, 1.6.1.2, 1.6.1.3
   NAD+ + NADPH ⇌ NADH + NADP+  (chloroplast)

3. NADP+ 2'-phosphohydrolase, EC 3.1.3.108
   H2O, water + NADP+ → NAD+ + Orthophosphate  (chloroplast)
   Genes: GRMZM5G839422_T01.CDS or GRMZM2G110063_T01.CDS or GRMZM2G110063_T02.CDS
   Note: Evidence and GPR from Uniprot or BRENDA

4. ATP:NADH 2'-phosphotransferase, EC 2.7.1.86
   Adenosine 5-triphosphate + NADH → NADPH + Adenosine 5-diphosphate + H+, proton  (chloroplast)
   Genes: Potri.001G256100 or Potri.009G051500 or Potri.T085300 or Potri.011G104400 or Potri.T085900
   Note: Evidence and GPR from Uniprot or BRENDA